Nostoc-punctiforme (paromita98/RECONSTRUCTION-OF-GENOME-SCALE-METABOLIC-MODEL): 1,4-dimethylbenzene degradation to 4-methylbenzoate
Organism: Nostoc punctiforme
14 reactions and 4 genes.

reaction | equation | compartment | EC | gene rule | PMID
4-hydroxybenzaldehyde:NAD+ oxidoreductase | H2O + NAD + p-Hydroxybenzaldehyde ⇌ 2 H+ + NADH + 4-Hydroxybenzoate | cytosol | 1.2.1.28 | NC_010628_1_1438448_1439881 | -
Aromatic alcohol:NAD+ oxidoreductase | NAD + Phenylcarbinol ⇌ H+ + NADH + Benzaldehyde | cytosol | 1.1.1.90 | - | -
Benzaldehyde:NAD+ oxidoreductase | H2O + NAD + Benzaldehyde ⇌ 2 H+ + NADH + Benzoate | cytosol | 1.2.1.28 | NC_010628_1_1438448_1439881 or NC_010628_1_5750450_5749086 | -
cyclohexanol:NAD+ oxidoreductase | H+ + NADH + Cyclohexanone ⇌ NAD + Hexalin | cytosol | 1.1.1.90 | - | -
Phenylethylalcohol:NAD+ oxidoreductase | NAD + 2-phenylethanol ⇌ H+ + NADH + alpha-Tolualdehyde | cytosol | 1.1.1.1 | NC_010628_1_7714506_7713340 | -
4-Hydroxyphenylethanol:NAD+ oxidoreductase | NAD + Tyrosol ⇌ H+ + NADH + 4-Hydroxyphenylacetaldehyde | cytosol | 1.1.1.1 | NC_010628_1_7714506_7713340 | -
p-Cumic alcohol:NAD+ oxidoreductase | NAD + p-Cumic alcohol ⇌ H+ + NADH + Cuminaldehyde | cytosol | 1.1.1.90 | - | -
4-Methylbenzyl alcohol:NAD+ oxidoreductase | NAD + 4-Tolylcarbinol ⇌ H+ + NADH + p-Tolualdehyde | cytosol | 1.1.1.90 | - | -
p-Methylbenzaldehyde:NADP+ oxidoreductase | H2O + NADP + p-Tolualdehyde ⇌ 2 H+ + NADPH + Toluate | cytosol | 1.2.1.7 | NC_010628_1_1438448_1439881 or NC_010628_1_5750450_5749086 or NC_010628_1_981436_982713 | -
Benzyl alcohol dehydrogenase | NAD + 3-methylbenzylalcohol ⇌ H+ + NADH + m-Tolualdehyde | cytosol | 1.1.1.90 | - | -
rxn03935 | H2O + NADP + m-Tolualdehyde ⇌ 2 H+ + NADPH + m-toluate | cytosol | 1.2.1.7 | NC_010628_1_1438448_1439881 or NC_010628_1_5750450_5749086 or NC_010628_1_981436_982713 | -
rxn03650 | NAD + 2-Methylbenzyl alcohol ⇌ H+ + NADH + o-Tolualdehyde | cytosol | 1.1.1.90 | - | -
rxn03934 | H2O + NADP + o-Tolualdehyde ⇌ 2 H+ + NADPH + o-Toluate | cytosol | 1.2.1.7 | NC_010628_1_1438448_1439881 or NC_010628_1_5750450_5749086 or NC_010628_1_981436_982713 | -
3-hydroxybenzaldehyde:NAD+ oxidoreductase | H2O + NAD + 3-Hydroxybenzaldehyde ⇌ 2 H+ + NADH + 3-Hydroxybenzoate | cytosol | 1.2.1.28 | NC_010628_1_1438448_1439881 | -

Genes: NC_010628_1_1438448_1439881, NC_010628_1_5750450_5749086, NC_010628_1_7714506_7713340, NC_010628_1_981436_982713